DL (cumbof/muODE): phosphopantothenate biosynthesis I
Organism: an organism or community that the file does not name
4 reactions and 2 genes.

reaction | equation | compartment | EC | gene rule | PMID
rxn01791_c0: (R)-Pantoate:beta-alanine ligase (AMP-forming) | ATP + beta-Alanine + Pantoate => PPi + 2 H+ + AMP + PAN | cytosol | 6.3.2.1 | CP102280_1_526 | -
rxn12510_c0: ATP:pantothenate 4'-phosphotransferase | ATP + PAN => H+ + ADP + 4-phosphopantothenate | cytosol | 2.7.1.33 | CP102280_1_2468 | -
rxn02128_c0: ATP:pantothenate 4'-phosphotransferase | ATP + Pantetheine => H+ + ADP + Phosphopantetheine | cytosol | 2.7.1.33 | CP102280_1_2468 | -
rxn03047_c0: ATP:pantothenate 4'-phosphotransferase | ATP + N-Pantothenoylcysteine => H+ + ADP + (R)-4'-Phosphopantothenoyl-L-cysteine | cytosol | 2.7.1.33 | CP102280_1_2468 | -